Fructose and mannose metabolism - Lactobacillus helveticus KLDS1.8701
KEGG pathway lhd00051
Organism: Lactobacillus helveticus KLDS1.8701 (Prokaryotes > Bacteria > Bacilli > Lactobacillus)
The steps and any description are KEGG's general ones. This genome's genes are matched to them by orthology.
Class: Metabolism > Carbohydrate metabolism

## Reactions
D-Fructose 6-phosphate <=> D-Mannose 6-phosphate. D-Mannose 6-phosphate <=> D-Fructose 6-phosphate (R00772, EC 5.3.1.8). Catalysed by mannose-6-phosphate isomerase: HUO_08255.
D-Fructose => D-Fructose 6-phosphate. ATP + D-Fructose <=> ADP + D-Fructose 6-phosphate (R00760, EC 2.7.1.4). Catalysed by fructokinase: HUO_00990.
D-Fructose 6-phosphate => D-Fructose 1,6-bisphosphate. ATP + D-Fructose 6-phosphate <=> ADP + D-Fructose 1,6-bisphosphate (R00756, EC 2.7.1.11). Catalysed by 6-phosphofructokinase 1: HUO_06950.
D-Fructose 1,6-bisphosphate <=> D-Glyceraldehyde 3-phosphate. D-Fructose 1,6-bisphosphate <=> Glycerone phosphate + D-Glyceraldehyde 3-phosphate (R01068, EC 4.1.2.13). Catalysed by fructose-bisphosphate aldolase, class II: HUO_03665.
D-Glyceraldehyde 3-phosphate <=> Glycerone phosphate (R01015, EC 5.3.1.1). Catalysed by triosephosphate isomerase (TIM): tpiA (HUO_08475).
D-Fructose 1-phosphate <=> Glycerone phosphate + D-Glyceraldehyde (R02568, EC 4.1.2.13). Catalysed by fructose-bisphosphate aldolase, class II: HUO_03665.
D-Fructose 1-phosphate => D-Fructose 1,6-bisphosphate. ATP + D-Fructose 1-phosphate <=> ADP + D-Fructose 1,6-bisphosphate (R13203, EC 2.7.1.56). Catalysed by 1-phosphofructokinase: HUO_10305.
D-Fructose => D-Fructose 1-phosphate. Protein N(pi)-phospho-L-histidine + D-Fructose <=> Protein histidine + D-Fructose 1-phosphate (R03232, EC 2.7.1.202). Catalysed by fructose PTS system EIIBC or EIIC component: HUO_10300.
D-Mannose => D-Mannose 6-phosphate. Protein N(pi)-phospho-L-histidine + D-Mannose <=> Protein histidine + D-Mannose 6-phosphate (R02630, EC 2.7.1.191). Catalysed by mannose PTS system EIIAB component: HUO_09700; mannose PTS system EIIC component: HUO_09695; mannose PTS system EIID component: HUO_09690.
